119602.564 (emmamglass/PATHGENN): Nicotinate and nicotinamide metabolism
Organism: Streptococcus dysgalactiae subsp. equisimilis
14 reactions and 18 genes.
The model file names no subsystems; reactions are grouped by the subsystem or pathway that their identifiers have in BiGG, VMH, KEGG or MetaCyc, so a group may be only a fragment of its pathway.
The model names genes by KEGG entries, such as sdg:SDE12394_05005. These are probably homologs, not this organism's own genes.

1. Rxnbwi-19.X, EC 2.7.1.23
   ATP + NAD <=> NADP + ADP + H+  (cytosol)
   Genes: sdg:SDE12394_05005

2. Nadase, EC 3.2.2.5, 3.2.2.6
   H2O + NAD => H+ + Nicotinamide + ADPribose  (cytosol)
   Genes: sdg:SDE12394_10265

3. N-Ribosylnicotinamide:orthophosphate ribosyltransferase, EC 2.4.2.1
   Phosphate + N-Ribosylnicotinamide <=> H+ + Nicotinamide + Ribose 1-phosphate  (cytosol)
   Genes: sph:MGAS10270_Spy0756 or sds:SDEG_1189

4. Nicotinamidase, EC 3.5.1.19, 3.5.1.4
   H2O + Nicotinamide <=> NH3 + Niacin  (cytosol)
   Genes: tep:TepRe1_1603

5. Nicotinate D-ribonucleoside:orthophosphate ribosyltransferase, EC 2.4.2.1
   Nicotinate D-ribonucleoside + Phosphate <=> Niacin + H+ + Ribose 1-phosphate  (cytosol)
   Genes: sph:MGAS10270_Spy0756 or sds:SDEG_1189

6. Nicotinate Phosphoribosyltransferase, EC 2.4.2.11
   PPi + Nicotinate ribonucleotide <=> PRPP + Niacin  (cytosol)
   Genes: aaxa:NCTC10138_01451 or sds:SDEG_1714

7. N-ribosylnicotinamide ribohydrolase, EC 3.2.2.-, 3.2.2.1
   N-Ribosylnicotinamide + H2O => Nicotinamide + beta-D-Ribofuranose + H+  (cytosol)
   Genes: sds:SDEG_0227

8. Nicotinamide ribonucleotide phosphohydrolase, EC 3.1.3.5
   Nicotinamide ribonucleotide + H2O <=> Phosphate + N-Ribosylnicotinamide  (cytosol)
   Genes: sda:GGS_0797 or paee:R70331_06225 or tme:Tmel_0123 or bih:BIP78_1623

9. ATP:N-ribosylnicotinamide 5'-phosphotransferase, EC 2.7.1.22
   ATP + N-Ribosylnicotinamide <=> ADP + H+ + Nicotinamide ribonucleotide  (cytosol)
   Genes: smf:Smon_0517

10. Nicotinamide-D-ribonucleotide amidohydrolase, EC 3.5.1.42
   H2O + Nicotinamide ribonucleotide <=> NH3 + Nicotinate ribonucleotide  (cytosol)
   Genes: sds:SDEG_2085

11. Nicotinate D-ribonucleotide phosphohydrolase, EC 3.1.3.5
   Nicotinate ribonucleotide + H2O => Nicotinate D-ribonucleoside + Phosphate  (cytosol)
   Genes: sda:GGS_0797 or paee:R70331_06225 or tme:Tmel_0123 or bih:BIP78_1623

12. Atp:Nicotinamide-Nucleotide Adenylyltransferase, Nucleus, EC 2.7.7.1, 2.7.7.18
   ATP + Nicotinate ribonucleotide => Deamido-NAD + PPi  (cytosol)
   Genes: pxv:FXF36_12410 or spg:SpyM3_0226 or smf:Smon_0517 or mul:MUL_3692

13. Nad(+) Synthetase, EC 6.3.1.5, 6.3.5.1
   ATP + NH3 + Deamido-NAD => NAD + PPi + AMP + 2 H+  (cytosol)
   Genes: sdc:SDSE_1810

14. Atp:Nicotinamide-Nucleotide Adenylyltransferase, Nucleus, EC 2.7.7.1, 2.7.7.18
   ATP + Nicotinamide ribonucleotide <=> NAD + PPi  (cytosol)
   Genes: pxv:FXF36_12410 or spg:SpyM3_0226 or smf:Smon_0517 or mul:MUL_3692